Model Exported from COBRA Toolbox (Diogo-Antunes/MastersProject): Membrane Transport: Nucleosides, Vitamins and Fatty Acids
Organism: an organism or community that the file does not name
24 reactions and 19 genes.

1. Adenine transport in via proton symport (ADEt2)
   Adenine [extracellular] + H+ [extracellular] <=> Adenine [cytosol] + H+ [cytosol]

2. Biotin uptake (BTNt2i)
   Biotin [extracellular] + H+ [extracellular] => Biotin [cytosol] + H+ [cytosol]
   Genes: L_RS01670 or L_RS09285
   Evidence: PMID 32194617, 25527553

3. Choline transport via ABC system (CHLabc)
   ATP [cytosol] + Choline [extracellular] + H2O-H2O [cytosol] => ADP [cytosol] + Choline [cytosol] + H+ [cytosol] + Phosphate [cytosol]
   Genes: L_RS04470 and L_RS04465
   Evidence: PMID 23974365, 25527553

4. Citrate reversible transport via symport (CITt2r)
   Citrate [extracellular] + H+ [extracellular] <=> Citrate [cytosol] + H+ [cytosol]
   Genes: L_RS04735
   Evidence: PMID 25527553

5. Folate transport via proton simport (FOLt)
   Folate [extracellular] + H+ [extracellular] <=> Folate [cytosol] + H+ [cytosol]

6. Guanine reversible transport via proton symport (GUAt2r)
   Guanine [extracellular] + H+ [extracellular] => Guanine [cytosol] + H+ [cytosol]
   Genes: L_RS09025
   Evidence: PMID 23974365, 32194617, 26970054, 30625152

7. Hypoxanthine reversible transport via proton symport (HXANt2r)
   H+ [extracellular] + Hypoxanthine [extracellular] => H+ [cytosol] + Hypoxanthine [cytosol]
   Genes: L_RS09025
   Evidence: PMID 23974365

8. Myo-Inositol transport (INOST_Et)
   Myo-Inositol [extracellular] <=> Myo-Inositol [cytosol]
   Genes: L_RS01180
   Evidence: PMID 30625152

9. Inosine transport in via proton symport (INSt2)
   H+ [extracellular] + Inosine [extracellular] <=> H+ [cytosol] + Inosine [cytosol]
   Genes: L_RS06960 and L_RS06965
   Evidence: PMID 25527553

10. Lipoate transport via proton symport (LIPOPBt)
   H+ [extracellular] + Lipoate [extracellular] => H+ [cytosol] + Lipoate [cytosol]
   Genes: L_RS00380
   Evidence: PMID 30625152

11. Nicotinic acid transport (NACt)
   Nicotinate [extracellular] => Nicotinate [cytosol]
   Genes: L_RS06085
   Evidence: PMID 32194617, 25527553

12. Nicotinamide acid uptake (NCAMUP)
   Nicotinamide [extracellular] => Nicotinamide [cytosol]
   Genes: L_RS06085
   Evidence: PMID 32194617, 25527553

13. Orotic acid transport inout via proton symporter (OROATP)
   H+ [extracellular] + Orotate [extracellular] <=> H+ [cytosol] + Orotate [cytosol]

14. Pyridoxin transport via proton symport (PDXt2)
   H+ [extracellular] + Pyridoxine [extracellular] => H+ [cytosol] + Pyridoxine [cytosol]
   Genes: L_RS02570
   Evidence: PMID 26970054

15. Pantothenate reversible transport via proton symport (PNTOt2)
   H+ [extracellular] + (R)-Pantothenate [extracellular] <=> H+ [cytosol] + (R)-Pantothenate [cytosol]
   Genes: L_RS03085
   Evidence: PMID 32194617, 25527553

16. Pyridoxamine transport (PYDAMt)
   H+ [extracellular] + Pyridoxamine [extracellular] <=> H+ [cytosol] + Pyridoxamine [cytosol]

17. Pyridoxal transport via diffusion (PYDXtr)
   Pyridoxal [extracellular] <=> Pyridoxal [cytosol]

18. Riboflavin transport in via proton symport (RIBFLVt2)
   H+ [extracellular] + Riboflavin [extracellular] => H+ [cytosol] + Riboflavin [cytosol]
   Genes: L_RS06680
   Evidence: PMID 32194617, 29147021, 25527553, 30625152

19. Nicotinamide riboside transport (RNAMTPP_1)
   N Ribosylnicotinamide [extracellular] => N Ribosylnicotinamide [cytosol]

20. Thiamine transport via ABC system (THMabc)
   ATP [cytosol] + H2O-H2O [cytosol] + Thiamin [extracellular] => ADP [cytosol] + H+ [cytosol] + Phosphate [cytosol] + Thiamin [cytosol]
   Genes: L_RS01725 and L_RS01720 and L_RS01680
   Evidence: PMID 25527553

21. Thymidine transport in via proton symport (THMDt2)
   H+ [extracellular] + Thymidine [extracellular] => H+ [cytosol] + Thymidine [cytosol]

22. Thymine reversible transport via facilated diffusion (THYMt)
   Thymine [extracellular] <=> Thymine [cytosol]

23. Uracil transport in via proton symport (URAt2)
   H+ [extracellular] + Uracil [extracellular] => H+ [cytosol] + Uracil [cytosol]
   Genes: L_RS09025 or L_RS08360 or L_RS06015
   Evidence: PMID 23974365, 32194617, 26970054, 29147021, 25527553, 30625152
   Note: Updated according to TransportDB entry for L. lactis IL1403

24. Xanthine transport in via proton symport (XANt2)
   H+ [extracellular] + Xanthine [extracellular] => H+ [cytosol] + Xanthine [cytosol]
   Genes: L_RS09025 or L_RS08360 or L_RS06015
   Evidence: PMID 23974365, 26970054, 29147021, 25527553, 30625152
   Note: Updated according to TransportDB entry for L. lactis IL1403